Biosynthesis of unsaturated fatty acids in [Clostridium] sp. 42 12 & CAG:75 (metagenomic species pangenome msp_0194)
Subsystem of Gut microbiome atlas model msp_0194, a genome-scale metabolic model of [Clostridium] sp. 42 12 & CAG:75 (metagenomic species pangenome msp_0194). It holds 3 reactions.
The model file names no subsystems; reactions are grouped by the subsystem or pathway that their identifiers have in BiGG, VMH, KEGG or MetaCyc, so a group may be only a fragment of its pathway.

1. rxn07573, EC 1.1.1.-
   NADPH + H+ + 3-Oxostearoyl-CoA → NADP + 3-Hydroxystearoyl-CoA  (cytosol)

2. rxn07725, EC 4.2.1.-
   H2O + (2E,6Z,9Z,12Z,15Z,18Z,21Z)-Tetracosahepta-2,6,9,12,15,18,21-enoyl- CoA → (6Z,9Z,12Z,15Z,18Z,21Z)-3-Hydroxytetracosahexa-6,9,12,15,18,21- enoyl-CoA  (cytosol)

3. rxn07741, EC 4.2.1.-
   H2O + (2E,6Z,9Z,12Z,15Z,18Z)-Tetracosahexa-2,6,9,12,15,18-enoyl-CoA → (6Z,9Z,12Z,15Z,18Z)-3-Hydroxytetracosapenta-6,9,12,15,18-enoyl-CoA  (cytosol)